Terpenoid backbone biosynthesis in Corynebacterium glutamicum ATCC 13032
Subsystem of Corynebacterium glutamicum ATCC 13032_GCF_000011325.1.seed (wupeng1998/PEAR), a genome-scale metabolic model of Corynebacterium glutamicum ATCC 13032. It holds 16 reactions and 11 genes.
The model file names no subsystems; reactions are grouped by the subsystem or pathway that their identifiers have in BiGG, VMH, KEGG or MetaCyc, so a group may be only a fragment of its pathway.

reaction | equation | compartment | EC | gene rule | PMID
rxn03958_c0: 1-Deoxy-D-xylulose-5-phosphate isomeroreductase | NADP + 2-C-methyl-D-erythritol4-phosphate <=> NADPH + H+ + 1-deoxy-D-xylulose5-phosphate | cytosol | 1.1.1.267 | dxr [WP_011014825.1] | -
rxn03907_c0: CTP: 2-C-Methyl-D-erythritol 4-phosphate cytidylyltransferase | CTP + 2-C-methyl-D-erythritol4-phosphate => PPi + 4--cytidine5-diphospho-2-C-methyl-D-erythritol | cytosol | 2.7.7.60 | ispD [WP_011015289.1] | -
rxn03908_c0: ATP:4-(Cytidine 5'-diphospho)-2-C-methyl-D-erythritol 2-phosphotransferase | ATP + 4--cytidine5-diphospho-2-C-methyl-D-erythritol => ADP + H+ + 2-phospho-4--cytidine5-diphospho-2-C-methyl-D-erythritol | cytosol | 2.7.1.148 | CGL_RS04565 [WP_011013967.1] | -
rxn03910_c0: 2-Phospho-4-(cytidine 5'-diphospho)-2-C-methyl-D-erythritol CMP-lyase (cyclizing) | 2-phospho-4--cytidine5-diphospho-2-C-methyl-D-erythritol <=> CMP + 2-C-methyl-D-erythritol2-4-cyclodiphosphate | cytosol | 4.6.1.12 | ispF [WP_011015288.1] | -
rxn14070_c0: (E)-4-hydroxy-3-methylbut-2-en-1-yl-diphosphate:oxidized ferredoxinoxidoreductase (hydrating) | 2 H+ + 2-C-methyl-D-erythritol2-4-cyclodiphosphate + 2 Reducedferredoxin => H2O + 1-Hydroxy-2-methyl-2-butenyl 4-diphosphate + 2 Oxidizedferredoxin | cytosol | 1.17.7.1 | - | -
rxn08352_c0: 1-hydroxy-2-methyl-2-(E)-butenyl 4-diphosphate reductase (dmpp) | NADH + H+ + 1-Hydroxy-2-methyl-2-butenyl 4-diphosphate => H2O + NAD + DMAPP | cytosol | 1.17.1.2 | CGL_RS05120 [WP_004568094.1] | -
rxn00830_c0: Isopentenyl-diphosphate delta3-delta2-isomerase | Isopentenyldiphosphate <=> DMAPP | cytosol | 5.3.3.2 | idi [WP_020948619.1] | -
rxn01213_c0: Dimethylallyl-diphosphate:isopentenyl-diphosphate | Isopentenyldiphosphate + DMAPP => PPi + H+ + Geranyldiphosphate | cytosol | 2.5.1.1 | - | -
rxn16110_c0: geranyl-diphosphate:isopentenyl-diphosphate transtransferase (adding 7 isopentenyl units) | 7 Isopentenyldiphosphate + Geranyldiphosphate => 7 PPi + 7 H+ + Solanesyl diphosphate | cytosol | 2.5.1.84 | CGL_RS02400 [WP_011013676.1] | -
rxn14126_c0: Z-farnesyl diphosphate synthase | Isopentenyldiphosphate + Geranyldiphosphate => PPi + H+ + (2Z,6E)-Farnesyl diphosphate | cytosol | 2.5.1.68 | CGL_RS04965 [WP_003856785.1] | -
rxn16106_c0: (2Z,6E)-farnesyl-diphosphate:isopentenyl-diphosphate farnesylcistransferase (adding 7 isopentenyl units) | 7 Isopentenyldiphosphate + (2Z,6E)-Farnesyl diphosphate => 7 PPi + 7 H+ + (2Z,6Z,10Z,14Z,18Z,22Z,26Z,30Z,34E)-Decaprenyl diphosphate | cytosol | 2.5.1.86 | CGL_RS11320 [WP_011015010.1] | -
rxn01466_c0: Geranyl-diphosphate:isopentenyl-diphosphate geranyltrans-transferase | Isopentenyldiphosphate + Geranyldiphosphate => PPi + H+ + Farnesyldiphosphate | cytosol | 2.5.1.10 | - | -
rxn01486_c0: trans,trans-Farnesyl-diphosphate:isopentenyl-diphosphate farnesyltranstransferase | Isopentenyldiphosphate + Farnesyldiphosphate => PPi + H+ + Geranylgeranyl diphosphate | cytosol | 2.5.1.29 | CGL_RS03140 [WP_306556813.1] or idsA [WP_011265892.1] | -
rxn09037_c0: (2E,6E)-farnesyl-diphosphate:isopentenyl-diphosphate farnesyltranstransferase (adding 5 isopentenyl units) | 5 Isopentenyldiphosphate + Farnesyldiphosphate => 5 PPi + 5 H+ + Farnesylfarnesylgeraniol | cytosol | 2.5.1.90 | - | -
rxn04113_c0: isopentenyl-diphosphate:NAD(P)+ oxidoreductase | NADPH + H+ + 1-Hydroxy-2-methyl-2-butenyl 4-diphosphate => H2O + NADP + Isopentenyldiphosphate | cytosol | 1.17.1.2 | CGL_RS05120 [WP_004568094.1] | -
rxn04308_c0: (2E,6E)-farnesyl-diphosphate:isopentenyl-diphosphate cistransferase (adding 8 isopentenyl units) | 7 Isopentenyldiphosphate + trans,trans,cis-Geranylgeranyl diphosphate => 7 PPi + 7 H+ + Bactoprenyl diphosphate | cytosol | 2.5.1.31 | - | -

Genes: CGL_RS03140, idsA, dxr, idi, ispF, CGL_RS04565, CGL_RS05120, ispD, CGL_RS02400, CGL_RS11320, CGL_RS04965